Citrate cycle (TCA cycle) in Limosilactobacillus fermentum
Subsystem of Lactobacillus fermentum strain SNUV175 (Tjmoutinho/Lactobacillus), a genome-scale metabolic model of Limosilactobacillus fermentum. It holds 3 reactions and 2 genes.
The model file names no subsystems; reactions are grouped by the subsystem or pathway that their identifiers have in BiGG, VMH, KEGG or MetaCyc, so a group may be only a fragment of its pathway.

- L-Malate ⇌ H2O + Fumarate in the cytosol. (S)-malate hydro-lyase (fumarate-forming) (EC 4.2.1.2), encoded by 1613_._127_._peg_._1397.
- NADP + Isocitrate ⇌ NADPH + H+ + Oxalosuccinate in the cytosol. Isocitrate:NADP+ oxidoreductase (decarboxylating) (EC 1.1.1.42), encoded by 1613_._127_._peg_._2161.
- H+ + Oxalosuccinate → CO2 + 2-Oxoglutarate in the cytosol. oxalosuccinate carboxy-lyase (2-oxoglutarate-forming) (EC 1.1.1.42, 4.1.1.-), encoded by 1613_._127_._peg_._2161.

Genes: 1613_._127_._peg_._2161, 1613_._127_._peg_._1397